One subsystem of Gut microbiome atlas model msp_0125, a genome-scale metabolic model of Firmicutes bacterium CAG:24 / [Clostridium] sp. 2789STDY5834869 & 2789STDY5834922 (metagenomic species pangenome msp_0125): 3 reactions.
The model file names no subsystems; reactions are grouped by the subsystem or pathway that their identifiers have in BiGG, VMH, KEGG or MetaCyc, so a group may be only a fragment of its pathway.

1. beta-Aminopropion aldehyde:NAD+ oxidoreductase, EC 1.2.1.3
   H2O + NAD + 3-Aminopropanal → NADH + 2 H+ + beta-Alanine  (cytosol)

2. (R)-Pantoate:beta-alanine ligase (AMP-forming), EC 6.3.2.1
   ATP + beta-Alanine + Pantoate → PPi + AMP + PAN  (cytosol)

3. Propanoyl-CoA:(acceptor) 2,3-oxidoreductase, EC 1.3.99.3
   Acrylyl-CoA + FADH2 → FAD + Propionyl-CoA  (cytosol)

Subsystem: beta-Alanine metabolism